Bacteroides_massiliensis_B846dnLKV334 (opencobra/cobratoolbox): Bile acid metabolism
Organism: Phocaeicola massiliensis
4 reactions and 1 gene.

1. Glycochenodeoxycholate hydrolysis by bile salt hydrolase (EC 3.5.1.24) (GCDCHOLBHSe)
   glycochenodeoxycholate + H2O → H+ + chenodeoxycholate + Glycine  (extracellular space)
   Genes: 1121098.4.peg.1302

2. Glycocholate hydrolysis by bile salt hydrolase (EC 3.5.1.24) (GCHOLBHSe)
   glycocholate + H2O → H+ + Cholate + Glycine  (extracellular space)
   Genes: 1121098.4.peg.1302

3. Taurochenodeoxycholate hydrolysis by bile salt hydrolase (EC 3.5.1.24, EC 3.5.1.74) (TCDCHOLBHSe)
   H2O + taurochenodeoxycholate → H+ + chenodeoxycholate + Taurine  (extracellular space)
   Genes: 1121098.4.peg.1302

4. Taurocholate hydrolysis by bile salt hydrolase (EC 3.5.1.24) (TCHOLBHSe)
   H2O + taurocholate → H+ + Cholate + Taurine  (extracellular space)
   Genes: 1121098.4.peg.1302